# beta-Lactam resistance - Streptomyces sp. WP-1
KEGG pathway strw01501
Organism: Streptomyces sp. WP-1 (Prokaryotes > Bacteria > Actinomycetota > Streptomyces)
The steps and any description are KEGG's general ones. This genome's genes are matched to them by orthology.
Only part of this genome's gene assignments is listed here.
Class: Human Diseases > Drug resistance: antimicrobial

[Interactions and regulation (reference wiring, genes placed by orthology)]
  QHG49_02180 [penP] inhibits beta-Lactam antibiotics.
  beta-Lactam antibiotics inhibits mrdA and QHG49_25715 [ftsI].
  beta-Lactam antibiotics indirectly activates QHG49_13005 [oppF].

[Genes]
  QHG49_25715: penicillin-binding protein 2 [K03587; EC 3.4.16.4]
  mrdA (QHG49_23225): penicillin-binding protein 2 [K05515; EC 3.4.16.4]
  QHG49_13005: dipeptide ABC transporter ATP-binding protein [K10823]
  QHG49_02180: class A beta-lactamase-related serine hydrolase [K17836; EC 3.5.2.6]
